Pyruvate metabolism in Erysipelotrichaceae bacterium 3_1_53
Subsystem of 658659.0 (lanl/friendlyNets), a genome-scale metabolic model of Erysipelotrichaceae bacterium 3_1_53. It holds 6 reactions and 11 genes.
The model file names no subsystems; reactions are grouped by the subsystem or pathway that their identifiers have in BiGG, VMH, KEGG or MetaCyc, so a group may be only a fragment of its pathway.

1. (R)-Lactate:NAD+ oxidoreductase, EC 1.1.1.28
   D-Lactate + NAD <-> NADH + Pyruvate + H+  (cytosol)
   Genes: EFP62325.1

2. (S)-Lactate:ferricytochrome-c 2-oxidoreductase, EC 1.1.2.3
   2 Cytochrome c3+ + L-Lactate <-> 2 Cytochrome c2+ + Pyruvate + 2 H+  (cytosol)
   Genes: EFP63216.1

3. ATP:pyruvate,phosphate phosphotransferase, EC 2.7.9.1
   ATP + Phosphate + Pyruvate -> PPi + AMP + Phosphoenolpyruvate + 2 H+  (cytosol)
   Genes: EFP61515.1

4. (S)-Malate:NADP+ oxidoreductase(oxaloacetate-decarboxylating), EC 1.1.1.40
   NADP + L-Malate -> NADPH + CO2 + Pyruvate  (cytosol)
   Genes: EFP61360.1

5. Acetyl-CoA:formate C-acetyltransferase, EC 2.3.1.54
   Acetyl-CoA + Formate -> CoA + Pyruvate  (cytosol)
   Genes: EFP60886.1 or EFP61688.1 or EFP61734.1 or EFP61438.1 or EFP62978.1 or EFP59713.1

6. (R)-S-Lactoylglutathione methylglyoxal-lyase (isomerizing), EC 4.4.1.5
   (R)-S-Lactoylglutathione <-> GSH + 2-Oxopropanal  (cytosol)
   Genes: EFP61952.1